# Metabolic pathways - Citrobacter sp. TSA-1 (part 1 of 9)
KEGG pathway cib01100
Organism: Citrobacter sp. TSA-1 (Prokaryotes > Bacteria > Enterobacteria > Citrobacter)
Projected from a reference pathway through KEGG orthologs, so not all of it need apply to this organism.
Class: Pathway map

[Fatty acid biosynthesis, elongation (module M00083, complete in this genome)]
(1) Acetyl-[acyl-carrier protein] + Malonyl-[acyl-carrier protein] <=> Acetoacetyl-[acp]. Acetyl-[acyl-carrier protein] + Malonyl-[acyl-carrier protein] <=> Acetoacetyl-[acp] + CO2 + Acyl-carrier protein (R04355, EC 2.3.1.179, 2.3.1.41). Catalysed by 3-oxoacyl-[acyl-carrier-protein] synthase I: fabB (HF677_007265); 3-oxoacyl-[acyl-carrier-protein] synthase II: fabF (HF677_014500).
(2) Acetoacetyl-[acp] <=> (3R)-3-Hydroxybutanoyl-[acyl-carrier protein]. (3R)-3-Hydroxybutanoyl-[acyl-carrier protein] + NADP+ <=> Acetoacetyl-[acp] + NADPH + H+ (R04533, EC 1.1.1.100). Catalysed by 3-oxoacyl-[acyl-carrier protein] reductase: fabG (HF677_014510), HF677_015535.
(3) (3R)-3-Hydroxybutanoyl-[acyl-carrier protein] <=> But-2-enoyl-[acyl-carrier protein]. (3R)-3-Hydroxybutanoyl-[acyl-carrier protein] <=> But-2-enoyl-[acyl-carrier protein] + H2O (R04428, EC 4.2.1.59). Catalysed by 3-hydroxyacyl-[acyl-carrier protein] dehydratase / trans-2-decenoyl-[acyl-carrier protein] isomerase: fabA (HF677_015105); 3-hydroxyacyl-[acyl-carrier-protein] dehydratase: fabZ (HF677_019040).
(4) But-2-enoyl-[acyl-carrier protein] <=> Butyryl-[acp]. Butyryl-[acp] + NAD+ <=> But-2-enoyl-[acyl-carrier protein] + NADH + H+ (R04429, EC 1.3.1.9). Catalysed by enoyl-[acyl-carrier protein] reductase I: fabI (HF677_011075); enoyl-[acyl-carrier protein] reductase / trans-2-enoyl-CoA reductase (NAD+): HF677_024310. Alternatively: Butyryl-[acp] + NADP+ <=> But-2-enoyl-[acyl-carrier protein] + NADPH + H+ (R04430, EC 1.3.1.10). Catalysed by enoyl-[acyl-carrier protein] reductase I: fabI.
(5) Butyryl-[acp] + Malonyl-[acyl-carrier protein] <=> 3-Oxohexanoyl-[acp]. Butyryl-[acp] + Malonyl-[acyl-carrier protein] <=> 3-Oxohexanoyl-[acp] + CO2 + Acyl-carrier protein (R04952, EC 2.3.1.179, 2.3.1.41). Catalysed by 3-oxoacyl-[acyl-carrier-protein] synthase I: fabB; 3-oxoacyl-[acyl-carrier-protein] synthase II: fabF.
(6) 3-Oxohexanoyl-[acp] <=> (3R)-3-Hydroxyhexanoyl-[acyl-carrier protein]. (3R)-3-Hydroxyhexanoyl-[acyl-carrier protein] + NADP+ <=> 3-Oxohexanoyl-[acp] + NADPH + H+ (R04953, EC 1.1.1.100). Catalysed by 3-oxoacyl-[acyl-carrier protein] reductase: fabG, HF677_015535.
(7) (3R)-3-Hydroxyhexanoyl-[acyl-carrier protein] <=> trans-Hex-2-enoyl-[acp]. (3R)-3-Hydroxyhexanoyl-[acyl-carrier protein] <=> trans-Hex-2-enoyl-[acp] + H2O (R04954, EC 4.2.1.59). Catalysed by 3-hydroxyacyl-[acyl-carrier protein] dehydratase / trans-2-decenoyl-[acyl-carrier protein] isomerase: fabA; 3-hydroxyacyl-[acyl-carrier-protein] dehydratase: fabZ.
(8) trans-Hex-2-enoyl-[acp] <=> Hexanoyl-[acp]. Hexanoyl-[acp] + NAD+ <=> trans-Hex-2-enoyl-[acp] + NADH + H+ (R04955, EC 1.3.1.9). Catalysed by enoyl-[acyl-carrier protein] reductase I: fabI; enoyl-[acyl-carrier protein] reductase / trans-2-enoyl-CoA reductase (NAD+): HF677_024310. Alternatively: Hexanoyl-[acp] + NADP+ <=> trans-Hex-2-enoyl-[acp] + NADPH + H+ (R04956, EC 1.3.1.10). Catalysed by enoyl-[acyl-carrier protein] reductase I: fabI.
(9) Hexanoyl-[acp] + Malonyl-[acyl-carrier protein] <=> 3-Oxooctanoyl-[acp]. Hexanoyl-[acp] + Malonyl-[acyl-carrier protein] <=> 3-Oxooctanoyl-[acp] + CO2 + Acyl-carrier protein (R04957, EC 2.3.1.179, 2.3.1.41). Catalysed by 3-oxoacyl-[acyl-carrier-protein] synthase I: fabB; 3-oxoacyl-[acyl-carrier-protein] synthase II: fabF.
(10) 3-Oxooctanoyl-[acp] <=> (3R)-3-Hydroxyoctanoyl-[acyl-carrier protein]. (3R)-3-Hydroxyoctanoyl-[acyl-carrier protein] + NADP+ <=> 3-Oxooctanoyl-[acp] + NADPH + H+ (R04536, EC 1.1.1.100). Catalysed by 3-oxoacyl-[acyl-carrier protein] reductase: fabG, HF677_015535.
(11) (3R)-3-Hydroxyoctanoyl-[acyl-carrier protein] <=> trans-Oct-2-enoyl-[acp]. (3R)-3-Hydroxyoctanoyl-[acyl-carrier protein] <=> trans-Oct-2-enoyl-[acp] + H2O (R04537, EC 4.2.1.59). Catalysed by 3-hydroxyacyl-[acyl-carrier protein] dehydratase / trans-2-decenoyl-[acyl-carrier protein] isomerase: fabA; 3-hydroxyacyl-[acyl-carrier-protein] dehydratase: fabZ.
(12) trans-Oct-2-enoyl-[acp] <=> Octanoyl-[acp]. Octanoyl-[acp] + NAD+ <=> trans-Oct-2-enoyl-[acp] + NADH + H+ (R04958, EC 1.3.1.9). Catalysed by enoyl-[acyl-carrier protein] reductase I: fabI; enoyl-[acyl-carrier protein] reductase / trans-2-enoyl-CoA reductase (NAD+): HF677_024310. Alternatively: Octanoyl-[acp] + NADP+ <=> trans-Oct-2-enoyl-[acp] + NADPH + H+ (R04959, EC 1.3.1.10). Catalysed by enoyl-[acyl-carrier protein] reductase I: fabI.
(13) Octanoyl-[acp] + Malonyl-[acyl-carrier protein] <=> 3-Oxodecanoyl-[acp]. Octanoyl-[acp] + Malonyl-[acyl-carrier protein] <=> 3-Oxodecanoyl-[acp] + CO2 + Acyl-carrier protein (R04960, EC 2.3.1.179, 2.3.1.41). Catalysed by 3-oxoacyl-[acyl-carrier-protein] synthase I: fabB; 3-oxoacyl-[acyl-carrier-protein] synthase II: fabF.
(14) 3-Oxodecanoyl-[acp] <=> (3R)-3-Hydroxydecanoyl-[acyl-carrier protein]. (3R)-3-Hydroxydecanoyl-[acyl-carrier protein] + NADP+ <=> 3-Oxodecanoyl-[acp] + NADPH (R04534, EC 1.1.1.100). Catalysed by 3-oxoacyl-[acyl-carrier protein] reductase: fabG, HF677_015535.
(15) (3R)-3-Hydroxydecanoyl-[acyl-carrier protein] <=> trans-Dec-2-enoyl-[acp]. (3R)-3-Hydroxydecanoyl-[acyl-carrier protein] <=> trans-Dec-2-enoyl-[acp] + H2O (R04535, EC 4.2.1.59). Catalysed by 3-hydroxyacyl-[acyl-carrier protein] dehydratase / trans-2-decenoyl-[acyl-carrier protein] isomerase: fabA; 3-hydroxyacyl-[acyl-carrier-protein] dehydratase: fabZ.
(16) trans-Dec-2-enoyl-[acp] <=> Decanoyl-[acp]. Decanoyl-[acp] + NAD+ <=> trans-Dec-2-enoyl-[acp] + NADH + H+ (R04961, EC 1.3.1.9). Catalysed by enoyl-[acyl-carrier protein] reductase I: fabI; enoyl-[acyl-carrier protein] reductase / trans-2-enoyl-CoA reductase (NAD+): HF677_024310. Alternatively: Decanoyl-[acp] + NADP+ <=> trans-Dec-2-enoyl-[acp] + NADPH + H+ (R04962, EC 1.3.1.10). Catalysed by enoyl-[acyl-carrier protein] reductase I: fabI.
(17) Decanoyl-[acp] + Malonyl-[acyl-carrier protein] <=> 3-Oxododecanoyl-[acp]. Decanoyl-[acp] + Malonyl-[acyl-carrier protein] <=> 3-Oxododecanoyl-[acp] + CO2 + Acyl-carrier protein (R04963, EC 2.3.1.179, 2.3.1.41). Catalysed by 3-oxoacyl-[acyl-carrier-protein] synthase I: fabB; 3-oxoacyl-[acyl-carrier-protein] synthase II: fabF.
(18) 3-Oxododecanoyl-[acp] <=> (3R)-3-Hydroxydodecanoyl-[acyl-carrier protein]. (3R)-3-Hydroxydodecanoyl-[acyl-carrier protein] + NADP+ <=> 3-Oxododecanoyl-[acp] + NADPH + H+ (R04964, EC 1.1.1.100). Catalysed by 3-oxoacyl-[acyl-carrier protein] reductase: fabG, HF677_015535.
(19) (3R)-3-Hydroxydodecanoyl-[acyl-carrier protein] <=> trans-Dodec-2-enoyl-[acp]. (3R)-3-Hydroxydodecanoyl-[acyl-carrier protein] <=> trans-Dodec-2-enoyl-[acp] + H2O (R04965, EC 4.2.1.59). Catalysed by 3-hydroxyacyl-[acyl-carrier protein] dehydratase / trans-2-decenoyl-[acyl-carrier protein] isomerase: fabA; 3-hydroxyacyl-[acyl-carrier-protein] dehydratase: fabZ.
(20) trans-Dodec-2-enoyl-[acp] <=> Dodecanoyl-[acyl-carrier protein]. Dodecanoyl-[acyl-carrier protein] + NAD+ <=> trans-Dodec-2-enoyl-[acp] + NADH + H+ (R04724, EC 1.3.1.9). Catalysed by enoyl-[acyl-carrier protein] reductase I: fabI; enoyl-[acyl-carrier protein] reductase / trans-2-enoyl-CoA reductase (NAD+): HF677_024310. Alternatively: Dodecanoyl-[acyl-carrier protein] + NADP+ <=> trans-Dodec-2-enoyl-[acp] + NADPH + H+ (R04725, EC 1.3.1.10). Catalysed by enoyl-[acyl-carrier protein] reductase I: fabI.
(21) Dodecanoyl-[acyl-carrier protein] + Malonyl-[acyl-carrier protein] <=> 3-Oxotetradecanoyl-[acp]. Dodecanoyl-[acyl-carrier protein] + Malonyl-[acyl-carrier protein] <=> 3-Oxotetradecanoyl-[acp] + CO2 + Acyl-carrier protein (R04726, EC 2.3.1.179, 2.3.1.41). Catalysed by 3-oxoacyl-[acyl-carrier-protein] synthase I: fabB; 3-oxoacyl-[acyl-carrier-protein] synthase II: fabF.
(22) 3-Oxotetradecanoyl-[acp] <=> (3R)-3-Hydroxytetradecanoyl-[acyl-carrier protein]. (3R)-3-Hydroxytetradecanoyl-[acyl-carrier protein] + NADP+ <=> 3-Oxotetradecanoyl-[acp] + NADPH + H+ (R04566, EC 1.1.1.100). Catalysed by 3-oxoacyl-[acyl-carrier protein] reductase: fabG, HF677_015535.
(23) (3R)-3-Hydroxytetradecanoyl-[acyl-carrier protein] <=> trans-Tetradec-2-enoyl-[acp]. (3R)-3-Hydroxytetradecanoyl-[acyl-carrier protein] <=> trans-Tetradec-2-enoyl-[acp] + H2O (R04568, EC 4.2.1.59). Catalysed by 3-hydroxyacyl-[acyl-carrier protein] dehydratase / trans-2-decenoyl-[acyl-carrier protein] isomerase: fabA; 3-hydroxyacyl-[acyl-carrier-protein] dehydratase: fabZ.
(24) trans-Tetradec-2-enoyl-[acp] <=> Tetradecanoyl-[acp]. Tetradecanoyl-[acp] + NAD+ <=> trans-Tetradec-2-enoyl-[acp] + NADH + H+ (R04966, EC 1.3.1.9). Catalysed by enoyl-[acyl-carrier protein] reductase I: fabI; enoyl-[acyl-carrier protein] reductase / trans-2-enoyl-CoA reductase (NAD+): HF677_024310. Alternatively: Tetradecanoyl-[acp] + NADP+ <=> trans-Tetradec-2-enoyl-[acp] + NADPH + H+ (R04967, EC 1.3.1.10). Catalysed by enoyl-[acyl-carrier protein] reductase I: fabI.
(25) Tetradecanoyl-[acp] + Malonyl-[acyl-carrier protein] <=> 3-Oxohexadecanoyl-[acp]. Tetradecanoyl-[acp] + Malonyl-[acyl-carrier protein] <=> 3-Oxohexadecanoyl-[acp] + CO2 + Acyl-carrier protein (R04968, EC 2.3.1.179, 2.3.1.41). Catalysed by 3-oxoacyl-[acyl-carrier-protein] synthase I: fabB; 3-oxoacyl-[acyl-carrier-protein] synthase II: fabF.
(26) 3-Oxohexadecanoyl-[acp] <=> (3R)-3-Hydroxypalmitoyl-[acyl-carrier protein]. (3R)-3-Hydroxypalmitoyl-[acyl-carrier protein] + NADP+ <=> 3-Oxohexadecanoyl-[acp] + NADPH + H+ (R04543, EC 1.1.1.100). Catalysed by 3-oxoacyl-[acyl-carrier protein] reductase: fabG, HF677_015535.
(27) (3R)-3-Hydroxypalmitoyl-[acyl-carrier protein] <=> trans-Hexadec-2-enoyl-[acp]. (3R)-3-Hydroxypalmitoyl-[acyl-carrier protein] <=> trans-Hexadec-2-enoyl-[acp] + H2O (R04544, EC 4.2.1.59). Catalysed by 3-hydroxyacyl-[acyl-carrier protein] dehydratase / trans-2-decenoyl-[acyl-carrier protein] isomerase: fabA; 3-hydroxyacyl-[acyl-carrier-protein] dehydratase: fabZ.
(28) trans-Hexadec-2-enoyl-[acp] <=> Hexadecanoyl-[acp]. Hexadecanoyl-[acp] + NAD+ <=> trans-Hexadec-2-enoyl-[acp] + NADH + H+ (R04969, EC 1.3.1.9). Catalysed by enoyl-[acyl-carrier protein] reductase I: fabI; enoyl-[acyl-carrier protein] reductase / trans-2-enoyl-CoA reductase (NAD+): HF677_024310. Alternatively: Hexadecanoyl-[acp] + NADP+ <=> trans-Hexadec-2-enoyl-[acp] + NADPH + H+ (R04970, EC 1.3.1.10). Catalysed by enoyl-[acyl-carrier protein] reductase I: fabI.

[beta-Oxidation (module M00087, complete in this genome)]
(1) Palmitoyl-CoA <=> trans-Hexadec-2-enoyl-CoA. Palmitoyl-CoA + FAD <=> trans-Hexadec-2-enoyl-CoA + FADH2 (R01279, EC 1.3.99.-). Catalysed by acyl-CoA dehydrogenase: fadE (HF677_018785).
(2) trans-Hexadec-2-enoyl-CoA <=> (S)-3-Hydroxyhexadecanoyl-CoA. (S)-3-Hydroxyhexadecanoyl-CoA <=> trans-Hexadec-2-enoyl-CoA + H2O (R04738, EC 4.2.1.17). Catalysed by 3-hydroxyacyl-CoA dehydrogenase / enoyl-CoA hydratase / 3-hydroxybutyryl-CoA epimerase: fadJ (HF677_007215); 3-hydroxyacyl-CoA dehydrogenase / enoyl-CoA hydratase / 3-hydroxybutyryl-CoA epimerase / enoyl-CoA isomerase: fadB (HF677_024645).
(3) (S)-3-Hydroxyhexadecanoyl-CoA <=> 3-Oxopalmitoyl-CoA. (S)-3-Hydroxyhexadecanoyl-CoA + NAD+ <=> 3-Oxopalmitoyl-CoA + NADH + H+ (R04737, EC 1.1.1.35). Catalysed by 3-hydroxyacyl-CoA dehydrogenase / enoyl-CoA hydratase / 3-hydroxybutyryl-CoA epimerase: fadJ; 3-hydroxyacyl-CoA dehydrogenase / enoyl-CoA hydratase / 3-hydroxybutyryl-CoA epimerase / enoyl-CoA isomerase: fadB.
(4) 3-Oxopalmitoyl-CoA <=> Tetradecanoyl-CoA + Acetyl-CoA. Tetradecanoyl-CoA + Acetyl-CoA <=> CoA + 3-Oxopalmitoyl-CoA (R03991, EC 2.3.1.16). Catalysed by acetyl-CoA acyltransferase: fadI (HF677_007210), fadA (HF677_024640).
(5) Tetradecanoyl-CoA <=> trans-Tetradec-2-enoyl-CoA. Tetradecanoyl-CoA + FAD <=> trans-Tetradec-2-enoyl-CoA + FADH2 (R03990, EC 1.3.99.-). Catalysed by acyl-CoA dehydrogenase: fadE.
(6) trans-Tetradec-2-enoyl-CoA <=> (S)-3-Hydroxytetradecanoyl-CoA. (S)-3-Hydroxytetradecanoyl-CoA <=> trans-Tetradec-2-enoyl-CoA + H2O (R04740, EC 4.2.1.17). Catalysed by 3-hydroxyacyl-CoA dehydrogenase / enoyl-CoA hydratase / 3-hydroxybutyryl-CoA epimerase: fadJ; 3-hydroxyacyl-CoA dehydrogenase / enoyl-CoA hydratase / 3-hydroxybutyryl-CoA epimerase / enoyl-CoA isomerase: fadB.
(7) (S)-3-Hydroxytetradecanoyl-CoA <=> 3-Oxotetradecanoyl-CoA. (S)-3-Hydroxytetradecanoyl-CoA + NAD+ <=> 3-Oxotetradecanoyl-CoA + NADH (R04739, EC 1.1.1.35). Catalysed by 3-hydroxyacyl-CoA dehydrogenase / enoyl-CoA hydratase / 3-hydroxybutyryl-CoA epimerase: fadJ; 3-hydroxyacyl-CoA dehydrogenase / enoyl-CoA hydratase / 3-hydroxybutyryl-CoA epimerase / enoyl-CoA isomerase: fadB.
(8) 3-Oxotetradecanoyl-CoA <=> Lauroyl-CoA + Acetyl-CoA. Lauroyl-CoA + Acetyl-CoA <=> CoA + 3-Oxotetradecanoyl-CoA (R03858, EC 2.3.1.16). Catalysed by acetyl-CoA acyltransferase: fadI, fadA.
(9) Lauroyl-CoA <=> 2-trans-Dodecenoyl-CoA. Lauroyl-CoA + FAD <=> 2-trans-Dodecenoyl-CoA + FADH2 (R03857, EC 1.3.99.-). Catalysed by acyl-CoA dehydrogenase: fadE.
(10) 2-trans-Dodecenoyl-CoA <=> (S)-3-Hydroxydodecanoyl-CoA. (S)-3-Hydroxydodecanoyl-CoA <=> 2-trans-Dodecenoyl-CoA + H2O (R04170, EC 4.2.1.17). Catalysed by 3-hydroxyacyl-CoA dehydrogenase / enoyl-CoA hydratase / 3-hydroxybutyryl-CoA epimerase: fadJ; 3-hydroxyacyl-CoA dehydrogenase / enoyl-CoA hydratase / 3-hydroxybutyryl-CoA epimerase / enoyl-CoA isomerase: fadB.
(11) (S)-3-Hydroxydodecanoyl-CoA <=> 3-Oxododecanoyl-CoA. (S)-3-Hydroxydodecanoyl-CoA + NAD+ <=> 3-Oxododecanoyl-CoA + NADH + H+ (R04741, EC 1.1.1.35). Catalysed by 3-hydroxyacyl-CoA dehydrogenase / enoyl-CoA hydratase / 3-hydroxybutyryl-CoA epimerase: fadJ; 3-hydroxyacyl-CoA dehydrogenase / enoyl-CoA hydratase / 3-hydroxybutyryl-CoA epimerase / enoyl-CoA isomerase: fadB.
(12) 3-Oxododecanoyl-CoA <=> Decanoyl-CoA + Acetyl-CoA. Decanoyl-CoA + Acetyl-CoA <=> CoA + 3-Oxododecanoyl-CoA (R04742, EC 2.3.1.16). Catalysed by acetyl-CoA acyltransferase: fadI, fadA.
(13) Decanoyl-CoA <=> trans-Dec-2-enoyl-CoA. Decanoyl-CoA + FAD <=> trans-Dec-2-enoyl-CoA + FADH2 (R04754, EC 1.3.99.-). Catalysed by acyl-CoA dehydrogenase: fadE.
(14) trans-Dec-2-enoyl-CoA <=> (S)-Hydroxydecanoyl-CoA. (S)-Hydroxydecanoyl-CoA <=> trans-Dec-2-enoyl-CoA + H2O (R04744, EC 4.2.1.17). Catalysed by 3-hydroxyacyl-CoA dehydrogenase / enoyl-CoA hydratase / 3-hydroxybutyryl-CoA epimerase: fadJ; 3-hydroxyacyl-CoA dehydrogenase / enoyl-CoA hydratase / 3-hydroxybutyryl-CoA epimerase / enoyl-CoA isomerase: fadB.
(15) (S)-Hydroxydecanoyl-CoA <=> 3-Oxodecanoyl-CoA. Reaction R04743. No gene is listed for this step.
(16) 3-Oxodecanoyl-CoA <=> Octanoyl-CoA + Acetyl-CoA. Octanoyl-CoA + Acetyl-CoA <=> CoA + 3-Oxodecanoyl-CoA (R03778, EC 2.3.1.16). Catalysed by acetyl-CoA acyltransferase: fadI, fadA.
(17) Octanoyl-CoA <=> trans-Oct-2-enoyl-CoA. Octanoyl-CoA + FAD <=> trans-Oct-2-enoyl-CoA + FADH2 (R03777, EC 1.3.99.-). Catalysed by acyl-CoA dehydrogenase: fadE.
(18) trans-Oct-2-enoyl-CoA <=> (S)-3-Hydroxyoctanoyl-CoA. (S)-3-Hydroxyoctanoyl-CoA <=> trans-Oct-2-enoyl-CoA + H2O (R04746, EC 4.2.1.17). Catalysed by 3-hydroxyacyl-CoA dehydrogenase / enoyl-CoA hydratase / 3-hydroxybutyryl-CoA epimerase: fadJ; 3-hydroxyacyl-CoA dehydrogenase / enoyl-CoA hydratase / 3-hydroxybutyryl-CoA epimerase / enoyl-CoA isomerase: fadB.
(19) (S)-3-Hydroxyoctanoyl-CoA <=> 3-Oxooctanoyl-CoA. (S)-3-Hydroxyoctanoyl-CoA + NAD+ <=> 3-Oxooctanoyl-CoA + NADH + H+ (R04745, EC 1.1.1.35). Catalysed by 3-hydroxyacyl-CoA dehydrogenase / enoyl-CoA hydratase / 3-hydroxybutyryl-CoA epimerase: fadJ; 3-hydroxyacyl-CoA dehydrogenase / enoyl-CoA hydratase / 3-hydroxybutyryl-CoA epimerase / enoyl-CoA isomerase: fadB.
(20) 3-Oxooctanoyl-CoA <=> Hexanoyl-CoA + Acetyl-CoA. Hexanoyl-CoA + Acetyl-CoA <=> CoA + 3-Oxooctanoyl-CoA (R04747, EC 2.3.1.16). Catalysed by acetyl-CoA acyltransferase: fadI, fadA.
(21) Hexanoyl-CoA <=> trans-Hex-2-enoyl-CoA. Hexanoyl-CoA + FAD <=> trans-Hex-2-enoyl-CoA + FADH2 (R04751, EC 1.3.99.-). Catalysed by acyl-CoA dehydrogenase: fadE.
(22) trans-Hex-2-enoyl-CoA <=> (S)-Hydroxyhexanoyl-CoA. (S)-Hydroxyhexanoyl-CoA <=> trans-Hex-2-enoyl-CoA + H2O (R04749, EC 4.2.1.17). Catalysed by 3-hydroxyacyl-CoA dehydrogenase / enoyl-CoA hydratase / 3-hydroxybutyryl-CoA epimerase: fadJ; 3-hydroxyacyl-CoA dehydrogenase / enoyl-CoA hydratase / 3-hydroxybutyryl-CoA epimerase / enoyl-CoA isomerase: fadB.
(23) (S)-Hydroxyhexanoyl-CoA <=> 3-Oxohexanoyl-CoA. (S)-Hydroxyhexanoyl-CoA + NAD+ <=> 3-Oxohexanoyl-CoA + NADH + H+ (R04748, EC 1.1.1.35). Catalysed by 3-hydroxyacyl-CoA dehydrogenase / enoyl-CoA hydratase / 3-hydroxybutyryl-CoA epimerase: fadJ; 3-hydroxyacyl-CoA dehydrogenase / enoyl-CoA hydratase / 3-hydroxybutyryl-CoA epimerase / enoyl-CoA isomerase: fadB.
(24) 3-Oxohexanoyl-CoA <=> Butanoyl-CoA + Acetyl-CoA. Acetyl-CoA + Butanoyl-CoA <=> CoA + 3-Oxohexanoyl-CoA (R01177, EC 2.3.1.16, 2.3.1.9). Catalysed by acetyl-CoA C-acetyltransferase: HF677_004355, HF677_007930, HF677_011850; acetyl-CoA acyltransferase: fadI, fadA.
(25) Butanoyl-CoA <=> Crotonoyl-CoA. Butanoyl-CoA + FAD <=> FADH2 + Crotonoyl-CoA (R01175, EC 1.3.99.-). Catalysed by acyl-CoA dehydrogenase: fadE.
(26) Crotonoyl-CoA <=> (S)-3-Hydroxybutanoyl-CoA. (S)-3-Hydroxybutanoyl-CoA <=> Crotonoyl-CoA + H2O (R03026, EC 4.2.1.17). Catalysed by 3-hydroxyacyl-CoA dehydrogenase / enoyl-CoA hydratase / 3-hydroxybutyryl-CoA epimerase: fadJ; 3-hydroxyacyl-CoA dehydrogenase / enoyl-CoA hydratase / 3-hydroxybutyryl-CoA epimerase / enoyl-CoA isomerase: fadB.
(27) (S)-3-Hydroxybutanoyl-CoA <=> Acetoacetyl-CoA. (S)-3-Hydroxybutanoyl-CoA + NAD+ <=> Acetoacetyl-CoA + NADH + H+ (R01975, EC 1.1.1.35). Catalysed by 3-hydroxyacyl-CoA dehydrogenase / enoyl-CoA hydratase / 3-hydroxybutyryl-CoA epimerase: fadJ; 3-hydroxyacyl-CoA dehydrogenase / enoyl-CoA hydratase / 3-hydroxybutyryl-CoA epimerase / enoyl-CoA isomerase: fadB.
(28) Acetoacetyl-CoA <=> Acetyl-CoA. 2 Acetyl-CoA <=> CoA + Acetoacetyl-CoA (R00238, EC 2.3.1.16, 2.3.1.9). Catalysed by acetyl-CoA C-acetyltransferase: HF677_004355, HF677_007930, HF677_011850; acetyl-CoA acyltransferase: fadI, fadA.

[Tetrahydrofolate biosynthesis, GTP => THF (module M00126, complete in this genome)]
(1) GTP <=> Formamidopyrimidine nucleoside triphosphate. GTP + H2O <=> Formamidopyrimidine nucleoside triphosphate (R00428, EC 3.5.4.16). Catalysed by GTP cyclohydrolase IA: folE (HF677_008350).
(2) Formamidopyrimidine nucleoside triphosphate <=> 2,5-Diaminopyrimidine nucleoside triphosphate. Formamidopyrimidine nucleoside triphosphate + H2O <=> 2,5-Diaminopyrimidine nucleoside triphosphate + Formate (R05046, EC 3.5.4.16). Catalysed by GTP cyclohydrolase IA: folE.
(3) 2,5-Diaminopyrimidine nucleoside triphosphate <=> 2,5-Diamino-6-(5'-triphosphoryl-3',4'-trihydroxy-2'-oxopentyl)-amino-4-oxopyrimidine (R05048, EC 3.5.4.16). Catalysed by GTP cyclohydrolase IA: folE.
(4) 2,5-Diamino-6-(5'-triphosphoryl-3',4'-trihydroxy-2'-oxopentyl)-amino-4-oxopyrimidine <=> 7,8-Dihydroneopterin 3'-triphosphate. 7,8-Dihydroneopterin 3'-triphosphate + H2O <=> 2,5-Diamino-6-(5'-triphosphoryl-3',4'-trihydroxy-2'-oxopentyl)-amino-4-oxopyrimidine (R04639, EC 3.5.4.16). Catalysed by GTP cyclohydrolase IA: folE.
(5) 7,8-Dihydroneopterin 3'-triphosphate <=> Dihydroneopterin phosphate. 7,8-Dihydroneopterin 3'-triphosphate + H2O <=> Dihydroneopterin phosphate + Diphosphate (R04638, EC 3.6.1.67). Catalysed by dihydroneopterin triphosphate diphosphatase: nudB (HF677_010110).
(6) Dihydroneopterin phosphate <=> 7,8-Dihydroneopterin. Reaction R04621. No gene is listed for this step.
Alternative to steps 5-6: 7,8-Dihydroneopterin 3'-triphosphate <=> 7,8-Dihydroneopterin. 7,8-Dihydroneopterin 3'-triphosphate + 3 H2O <=> 7,8-Dihydroneopterin + 3 Orthophosphate (R04620, EC 3.1.3.1). Catalysed by alkaline phosphatase: phoA (HF677_018045).
(7) 7,8-Dihydroneopterin <=> 6-(Hydroxymethyl)-7,8-dihydropterin. 7,8-Dihydroneopterin <=> Glycolaldehyde + 6-(Hydroxymethyl)-7,8-dihydropterin (R03504, EC 4.1.2.25). Catalysed by 7,8-dihydroneopterin aldolase/epimerase/oxygenase: folB (HF677_003180).
(8) 6-(Hydroxymethyl)-7,8-dihydropterin <=> 6-Hydroxymethyl-7,8-dihydropterin diphosphate. ATP + 6-(Hydroxymethyl)-7,8-dihydropterin <=> AMP + 6-Hydroxymethyl-7,8-dihydropterin diphosphate (R03503, EC 2.7.6.3). Catalysed by 2-amino-4-hydroxy-6-hydroxymethyldihydropteridine diphosphokinase: folK (HF677_019220).
(9) From the product of step 7: 6-(Hydroxymethyl)-7,8-dihydropterin <=> Dihydropteroate. 6-(Hydroxymethyl)-7,8-dihydropterin + 4-Aminobenzoate <=> Dihydropteroate + H2O (R03066, EC 2.5.1.15). Catalysed by dihydropteroate synthase: folP (HF677_002505).
(10) From the product of step 8: 6-Hydroxymethyl-7,8-dihydropterin diphosphate <=> Dihydropteroate. 6-Hydroxymethyl-7,8-dihydropterin diphosphate + 4-Aminobenzoate <=> Diphosphate + Dihydropteroate (R03067, EC 2.5.1.15). Catalysed by dihydropteroate synthase: folP.
(11) Dihydropteroate <=> Dihydrofolate. ATP + Dihydropteroate + L-Glutamate <=> ADP + Orthophosphate + Dihydrofolate (R02237, EC 6.3.2.12, 6.3.2.17). Catalysed by dihydrofolate synthase / folylpolyglutamate synthase: folC (HF677_007555).
(12) Dihydrofolate <=> Tetrahydrofolate. Tetrahydrofolate + NAD+ <=> Dihydrofolate + NADH + H+ (R00936, EC 1.5.1.3). Catalysed by dihydrofolate reductase: folA (HF677_019670); dihydromonapterin reductase / dihydrofolate reductase: folM (HF677_012235). Alternatively: Tetrahydrofolate + NADP+ <=> Dihydrofolate + NADPH + H+ (R00939, EC 1.5.1.3). Catalysed by dihydrofolate reductase: folA; dihydromonapterin reductase / dihydrofolate reductase: folM.

[Citrate cycle (TCA cycle, Krebs cycle) (module M00009, complete in this genome)]
(1) Acetyl-CoA + Oxaloacetate <=> Citrate. Citrate + CoA <=> Acetyl-CoA + H2O + Oxaloacetate (R00351, EC 2.3.3.1, 2.3.3.5). Catalysed by citrate synthase: HF677_016320; 2-methylcitrate synthase: prpC (HF677_018265).
(2) Citrate <=> Isocitrate. Citrate <=> cis-Aconitate + H2O (R01325, EC 4.2.1.3). Catalysed by aconitate hydratase: acnA (HF677_011010); aconitate hydratase 2 / 2-methylisocitrate dehydratase: acnB (HF677_019315). Then: Isocitrate <=> cis-Aconitate + H2O (R01900, EC 4.2.1.3). Catalysed by aconitate hydratase: acnA; aconitate hydratase 2 / 2-methylisocitrate dehydratase: acnB. Alternatively: Citrate <=> Isocitrate (R01324, EC 4.2.1.3). Catalysed by aconitate hydratase: acnA; aconitate hydratase 2 / 2-methylisocitrate dehydratase: acnB.
(3) Isocitrate <=> 2-Oxoglutarate. Isocitrate + NADP+ <=> Oxalosuccinate + NADPH + H+ (R01899, EC 1.1.1.42). Catalysed by isocitrate dehydrogenase: icd (HF677_010160). Then: Oxalosuccinate <=> 2-Oxoglutarate + CO2 (R00268, EC 1.1.1.42). Catalysed by isocitrate dehydrogenase: icd. Alternatively: Isocitrate + NADP+ <=> 2-Oxoglutarate + CO2 + NADPH + H+ (R00267, EC 1.1.1.42). Catalysed by isocitrate dehydrogenase: icd.
(4) 2-Oxoglutarate + Enzyme N6-(lipoyl)lysine => [Dihydrolipoyllysine-residue succinyltransferase] S-succinyldihydrolipoyllysine. 2-Oxoglutarate + Thiamin diphosphate <=> 3-Carboxy-1-hydroxypropyl-ThPP + CO2 (R00621, EC 1.2.4.2). Catalysed by 2-oxoglutarate dehydrogenase E1 component: sucA (HF677_016295). Then: 3-Carboxy-1-hydroxypropyl-ThPP + Enzyme N6-(lipoyl)lysine <=> [Dihydrolipoyllysine-residue succinyltransferase] S-succinyldihydrolipoyllysine + Thiamin diphosphate (R03316, EC 1.2.4.2). Catalysed by 2-oxoglutarate dehydrogenase E1 component: sucA. Alternatively: 2-Oxoglutarate + Enzyme N6-(lipoyl)lysine <=> [Dihydrolipoyllysine-residue succinyltransferase] S-succinyldihydrolipoyllysine + CO2 (R01700, EC 1.2.4.2). Catalysed by 2-oxoglutarate dehydrogenase E1 component: sucA.
(5) [Dihydrolipoyllysine-residue succinyltransferase] S-succinyldihydrolipoyllysine => Succinyl-CoA + Enzyme N6-(dihydrolipoyl)lysine. Succinyl-CoA + Enzyme N6-(dihydrolipoyl)lysine <=> CoA + [Dihydrolipoyllysine-residue succinyltransferase] S-succinyldihydrolipoyllysine (R02570, EC 2.3.1.61). Catalysed by 2-oxoglutarate dehydrogenase E2 component (dihydrolipoamide succinyltransferase): odhB (HF677_016290).
(6) Enzyme N6-(dihydrolipoyl)lysine <=> Enzyme N6-(lipoyl)lysine. Enzyme N6-(dihydrolipoyl)lysine + NAD+ <=> Enzyme N6-(lipoyl)lysine + NADH + H+ (R07618, EC 1.8.1.4). Catalysed by dihydrolipoyl dehydrogenase: lpdA (HF677_019335).
(7) Succinyl-CoA <=> Succinate. ATP + Succinate + CoA <=> ADP + Orthophosphate + Succinyl-CoA (R00405, EC 6.2.1.5). Catalysed by succinyl-CoA synthetase alpha subunit: sucD (HF677_016280); succinyl-CoA synthetase beta subunit: sucC (HF677_016285).
(8) Succinate <=> Fumarate. Quinone + Succinate <=> Hydroquinone + Fumarate (R02164, EC 1.3.5.1). Catalysed by succinate dehydrogenase flavoprotein subunit: sdhA (HF677_016305); succinate dehydrogenase iron-sulfur subunit: sdhB (HF677_016300); succinate dehydrogenase cytochrome b subunit: sdhC (HF677_016315); succinate dehydrogenase membrane anchor subunit: sdhD (HF677_016310); succinate dehydrogenase flavoprotein subunit: frdA (HF677_021160); succinate dehydrogenase iron-sulfur subunit: frdB (HF677_021165); succinate dehydrogenase subunit C: frdC (HF677_021170); succinate dehydrogenase subunit D: frdD (HF677_021175).
(9) Fumarate <=> (S)-Malate. (S)-Malate <=> Fumarate + H2O (R01082, EC 4.2.1.2). Catalysed by fumarate hydratase D: fumD (HF677_012855); fumarate hydratase, class I: fumB (HF677_012285), HF677_016200, HF677_021675; fumarate hydratase, class II: fumC (HF677_012280); fumarate hydratase E: HF677_003985.
(10) (S)-Malate <=> Oxaloacetate. (S)-Malate + NAD+ <=> Oxaloacetate + NADH + H+ (R00342, EC 1.1.1.37). Catalysed by malate dehydrogenase: mdh (HF677_002240). Alternatively: (S)-Malate + Quinone <=> Oxaloacetate + Hydroquinone (R00361, EC 1.1.5.4). Catalysed by malate dehydrogenase (quinone): mqo (HF677_008010).

[De novo purine biosynthesis, PRPP + glutamine => IMP (module M00048, complete in this genome)]
(1) 5-Phospho-alpha-D-ribose 1-diphosphate + L-Glutamine <=> 5-Phosphoribosylamine. 5-Phosphoribosylamine + Diphosphate + L-Glutamate <=> L-Glutamine + 5-Phospho-alpha-D-ribose 1-diphosphate + H2O (R01072, EC 2.4.2.14). Catalysed by amidophosphoribosyltransferase: purF (HF677_007570).
(2) 5-Phosphoribosylamine <=> 5'-Phosphoribosylglycinamide. ATP + 5-Phosphoribosylamine + Glycine <=> ADP + Orthophosphate + 5'-Phosphoribosylglycinamide (R04144, EC 6.3.4.13). Catalysed by phosphoribosylamine---glycine ligase: purD (HF677_022275).
(3) 5'-Phosphoribosylglycinamide <=> 5'-Phosphoribosyl-N-formylglycinamide. 10-Formyltetrahydrofolate + 5'-Phosphoribosylglycinamide <=> Tetrahydrofolate + 5'-Phosphoribosyl-N-formylglycinamide (R04325, EC 2.1.2.2). Catalysed by phosphoribosylglycinamide formyltransferase 1: purN (HF677_006575). Alternatively: Formate + ATP + 5'-Phosphoribosylglycinamide <=> ADP + Orthophosphate + 5'-Phosphoribosyl-N-formylglycinamide (R06974, EC 6.3.1.21). Catalysed by phosphoribosylglycinamide formyltransferase 2: purT (HF677_013770).
(4) 5'-Phosphoribosyl-N-formylglycinamide <=> 2-(Formamido)-N1-(5'-phosphoribosyl)acetamidine. ATP + 5'-Phosphoribosyl-N-formylglycinamide + L-Glutamine + H2O <=> ADP + Orthophosphate + 2-(Formamido)-N1-(5'-phosphoribosyl)acetamidine + L-Glutamate (R04463, EC 6.3.5.3). Catalysed by phosphoribosylformylglycinamidine synthase: purL (HF677_006270).
(5) 2-(Formamido)-N1-(5'-phosphoribosyl)acetamidine <=> Aminoimidazole ribotide. ATP + 2-(Formamido)-N1-(5'-phosphoribosyl)acetamidine <=> ADP + Orthophosphate + Aminoimidazole ribotide (R04208, EC 6.3.3.1). Catalysed by phosphoribosylformylglycinamidine cyclo-ligase: purM (HF677_006580).
(6) Aminoimidazole ribotide <=> 5-Carboxyamino-1-(5-phospho-D-ribosyl)imidazole. ATP + Aminoimidazole ribotide + HCO3- <=> ADP + Orthophosphate + 5-Carboxyamino-1-(5-phospho-D-ribosyl)imidazole (R07404, EC 6.3.4.18). Catalysed by 5-(carboxyamino)imidazole ribonucleotide synthase: purK (HF677_017320).
(7) 5-Carboxyamino-1-(5-phospho-D-ribosyl)imidazole <=> 1-(5-Phospho-D-ribosyl)-5-amino-4-imidazolecarboxylate (R07405, EC 5.4.99.18). Catalysed by 5-(carboxyamino)imidazole ribonucleotide mutase: purE (HF677_017315).
(8) 1-(5-Phospho-D-ribosyl)-5-amino-4-imidazolecarboxylate <=> 1-(5'-Phosphoribosyl)-5-amino-4-(N-succinocarboxamide)-imidazole. ATP + 1-(5-Phospho-D-ribosyl)-5-amino-4-imidazolecarboxylate + L-Aspartate <=> ADP + Orthophosphate + 1-(5'-Phosphoribosyl)-5-amino-4-(N-succinocarboxamide)-imidazole (R04591, EC 6.3.2.6). Catalysed by phosphoribosylaminoimidazole-succinocarboxamide synthase: purC (HF677_006655).
(9) 1-(5'-Phosphoribosyl)-5-amino-4-(N-succinocarboxamide)-imidazole <=> 1-(5'-Phosphoribosyl)-5-amino-4-imidazolecarboxamide. 1-(5'-Phosphoribosyl)-5-amino-4-(N-succinocarboxamide)-imidazole <=> Fumarate + 1-(5'-Phosphoribosyl)-5-amino-4-imidazolecarboxamide (R04559, EC 4.3.2.2). Catalysed by adenylosuccinate lyase: purB (HF677_010135).
(10) 1-(5'-Phosphoribosyl)-5-amino-4-imidazolecarboxamide <=> 1-(5'-Phosphoribosyl)-5-formamido-4-imidazolecarboxamide. 10-Formyltetrahydrofolate + 1-(5'-Phosphoribosyl)-5-amino-4-imidazolecarboxamide <=> Tetrahydrofolate + 1-(5'-Phosphoribosyl)-5-formamido-4-imidazolecarboxamide (R04560, EC 2.1.2.3). Catalysed by phosphoribosylaminoimidazolecarboxamide formyltransferase / IMP cyclohydrolase: purH (HF677_022270).
(11) 1-(5'-Phosphoribosyl)-5-formamido-4-imidazolecarboxamide <=> IMP. IMP + H2O <=> 1-(5'-Phosphoribosyl)-5-formamido-4-imidazolecarboxamide (R01127, EC 3.5.4.10). Catalysed by phosphoribosylaminoimidazolecarboxamide formyltransferase / IMP cyclohydrolase: purH.

[Pentose phosphate pathway (Pentose phosphate cycle) (module M00004, complete in this genome)]
(1) beta-D-Glucose 6-phosphate <=> D-Glucono-1,5-lactone 6-phosphate. beta-D-Glucose 6-phosphate + NADP+ <=> D-Glucono-1,5-lactone 6-phosphate + NADPH + H+ (R02736, EC 1.1.1.363, 1.1.1.49). Catalysed by glucose-6-phosphate 1-dehydrogenase: zwf (HF677_013785). Alternatively: beta-D-Glucose 6-phosphate + NAD+ <=> D-Glucono-1,5-lactone 6-phosphate + NADH + H+ (R10907, EC 1.1.1.363). Catalysed by glucose-6-phosphate 1-dehydrogenase: zwf.
(2) D-Glucono-1,5-lactone 6-phosphate <=> 6-Phospho-D-gluconate. D-Glucono-1,5-lactone 6-phosphate + H2O <=> 6-Phospho-D-gluconate (R02035, EC 3.1.1.31). Catalysed by 6-phosphogluconolactonase: pgl (HF677_015990).
(3) 6-Phospho-D-gluconate <=> D-Ribulose 5-phosphate. 6-Phospho-D-gluconate + NADP+ <=> D-Ribulose 5-phosphate + CO2 + NADPH + H+ (R01528, EC 1.1.1.44). Catalysed by 6-phosphogluconate dehydrogenase: gndA (HF677_009175). Alternatively: 6-Phospho-D-gluconate + NAD+ <=> D-Ribulose 5-phosphate + CO2 + NADH + H+ (R10221, EC 1.1.1.343). Catalysed by 6-phosphogluconate dehydrogenase: gndA.
(4) D-Ribulose 5-phosphate <=> D-Xylulose 5-phosphate (R01529, EC 5.1.3.1). Catalysed by ribulose-phosphate 3-epimerase: rpe (HF677_001555).
(5) From the product of step 3: D-Ribulose 5-phosphate <=> D-Ribose 5-phosphate. D-Ribose 5-phosphate <=> D-Ribulose 5-phosphate (R01056, EC 5.3.1.6). Catalysed by ribose 5-phosphate isomerase A: rpiA (HF677_004060).
(6) D-Ribose 5-phosphate + D-Xylulose 5-phosphate <=> Sedoheptulose 7-phosphate + D-Glyceraldehyde 3-phosphate. Sedoheptulose 7-phosphate + D-Glyceraldehyde 3-phosphate <=> D-Ribose 5-phosphate + D-Xylulose 5-phosphate (R01641, EC 2.2.1.1). Catalysed by transketolase: tkt (HF677_003960), tkt (HF677_006720), HF677_015345, HF677_015350, HF677_016995, HF677_017000.
(7) Sedoheptulose 7-phosphate + D-Glyceraldehyde 3-phosphate <=> D-Erythrose 4-phosphate + D-Fructose 6-phosphate (R08575, EC 2.2.1.2). Catalysed by transaldolase: tal (HF677_019925).
